Aliivibrio_sp_A26_bc70_testmultiplegenomes (TheMEMOLab/SalmonMicrobialGenomeAtlas_SMGA): Pentose and glucuronate interconversions
Organism: an organism or community that the file does not name
9 reactions and 8 genes.
The model file names no subsystems; reactions are grouped by the subsystem or pathway that their identifiers have in BiGG, VMH, KEGG or MetaCyc, so a group may be only a fragment of its pathway.

1. UTP alpha D glucose 1 phosphate uridylyltransferase, EC 2.7.7.9
   UTP + D-Glucose 1-phosphate → Diphosphate + UDPglucose  (cytosol)
   Genes: Aliivibrio_sp._A26_bc70__testmultiplegenomes.RAST.CDS.467

2. UDP glucose NAD plus 6 oxidoreductase, EC 1.1.1.22
   H2O + 2 NAD+ + UDPglucose ⇌ 3 H+ + 2 NADH + UDP-D-glucuronate  (cytosol)
   Genes: Aliivibrio_sp._A26_bc70__testmultiplegenomes.RAST.CDS.2697 or Aliivibrio_sp._A26_bc70__testmultiplegenomes.RAST.CDS.2716

3. D glucuronate aldose ketose isomerase, EC 5.3.1.12
   D-Glucuronate ⇌ D-Fructuronate  (cytosol)
   Genes: Aliivibrio_sp._A26_bc70__testmultiplegenomes.RAST.CDS.3030

4. D Mannonate NAD plus 5 oxidoreductase, EC 1.1.1.57
   NAD+ + D-Mannonate ⇌ H+ + NADH + D-Fructuronate  (cytosol)
   Genes: Aliivibrio_sp._A26_bc70__testmultiplegenomes.RAST.CDS.3029

5. D Galacturonate aldose ketose isomerase, EC 5.3.1.12
   D-Galacturonate ⇌ D-Tagaturonate  (cytosol)
   Genes: Aliivibrio_sp._A26_bc70__testmultiplegenomes.RAST.CDS.3030

6. D Galacturonate aldose ketose isomerase, EC 5.3.1.12
   D-Galacturonate ⇌ D-Tagaturonate  (cytosol)
   Genes: Aliivibrio_sp._A26_bc70__testmultiplegenomes.RAST.CDS.3030

7. 5 Dehydro 4 deoxy D glucuronate ketol isomerase, EC 5.3.1.17
   5 Dehydro 4 deoxy D glucuronate ⇌ 2,5-Diketo-3-deoxy-D-gluconate  (cytosol)
   Genes: Aliivibrio_sp._A26_bc70__testmultiplegenomes.RAST.CDS.2857

8. 2 Dehydro 3 deoxy D gluconate NAD plus 5 oxidoreductase, EC 1.1.1.125, 1.1.1.127
   NAD+ + 2-Dehydro-3-deoxy-D-gluconate ⇌ H+ + NADH + 2,5-Diketo-3-deoxy-D-gluconate  (cytosol)
   Genes: Aliivibrio_sp._A26_bc70__testmultiplegenomes.RAST.CDS.2862

9. D mannonate hydro lyase, EC 4.2.1.8
   D-Mannonate → H2O + 2-Dehydro-3-deoxy-D-gluconate  (cytosol)
   Genes: Aliivibrio_sp._A26_bc70__testmultiplegenomes.RAST.CDS.3028

Genes: Aliivibrio_sp._A26_bc70__testmultiplegenomes.RAST.CDS.2697, Aliivibrio_sp._A26_bc70__testmultiplegenomes.RAST.CDS.2716, Aliivibrio_sp._A26_bc70__testmultiplegenomes.RAST.CDS.467, Aliivibrio_sp._A26_bc70__testmultiplegenomes.RAST.CDS.3030, Aliivibrio_sp._A26_bc70__testmultiplegenomes.RAST.CDS.2862, Aliivibrio_sp._A26_bc70__testmultiplegenomes.RAST.CDS.3029, Aliivibrio_sp._A26_bc70__testmultiplegenomes.RAST.CDS.2857, Aliivibrio_sp._A26_bc70__testmultiplegenomes.RAST.CDS.3028